Exchange/demand reactions in Homo sapiens (part 3 of 5)
Subsystem of ecModel (SysBioChalmers/EnzymeConstrained_humanModels), a genome-scale metabolic model of Homo sapiens. It holds 1395 reactions and 9 genes.

reaction | equation | compartment | EC | gene rule | PMID
HMR_9101 | PNP [extracellular] → PNP [boundary] | several | - | - | -
(reversible) | PNP [boundary] → PNP [extracellular] | several | - | - | -
HMR_9105 | thiamin-P [extracellular] → thiamin-P [boundary] | several | - | - | -
(reversible) | thiamin-P [boundary] → thiamin-P [extracellular] | several | - | - | -
HMR_9107 | heme [extracellular] → heme [boundary] | several | - | - | -
(reversible) | heme [boundary] → heme [extracellular] | several | - | - | -
HMR_9108 | dihydroneopterin [extracellular] → dihydroneopterin [boundary] | several | - | - | -
(reversible) | dihydroneopterin [boundary] → dihydroneopterin [extracellular] | several | - | - | -
HMR_9110 | biocytin [extracellular] → biocytin [boundary] | several | - | - | -
(reversible) | biocytin [boundary] → biocytin [extracellular] | several | - | - | -
HMR_9111 | heparan sulfate proteoglycan [extracellular] → heparan sulfate proteoglycan [boundary] | several | - | - | -
(reversible) | heparan sulfate proteoglycan [boundary] → heparan sulfate proteoglycan [extracellular] | several | - | - | -
HMR_9113 | keratan sulfate I [extracellular] → keratan sulfate I [boundary] | several | - | - | -
(reversible) | keratan sulfate I [boundary] → keratan sulfate I [extracellular] | several | - | - | -
HMR_9114 | keratan sulfate I, degradation product 1 [extracellular] → keratan sulfate I, degradation product 1 [boundary] | several | - | - | -
(reversible) | keratan sulfate I, degradation product 1 [boundary] → keratan sulfate I, degradation product 1 [extracellular] | several | - | - | -
HMR_9115 | keratan sulfate II (core 2-linked) [extracellular] → keratan sulfate II (core 2-linked) [boundary] | several | - | - | -
(reversible) | keratan sulfate II (core 2-linked) [boundary] → keratan sulfate II (core 2-linked) [extracellular] | several | - | - | -
HMR_9116 | keratan sulfate II (core 4-linked) [extracellular] → keratan sulfate II (core 4-linked) [boundary] | several | - | - | -
(reversible) | keratan sulfate II (core 4-linked) [boundary] → keratan sulfate II (core 4-linked) [extracellular] | several | - | - | -
HMR_9117 | chondroitin sulfate A (GalNAc4S-GlcA) proteoglycan [extracellular] → chondroitin sulfate A (GalNAc4S-GlcA) proteoglycan [boundary] | several | - | - | -
(reversible) | chondroitin sulfate A (GalNAc4S-GlcA) proteoglycan [boundary] → chondroitin sulfate A (GalNAc4S-GlcA) proteoglycan [extracellular] | several | - | - | -
HMR_9118 | chondroitin sulfate B - dermatan sulfate (IdoA2S-GalNAc4S) proteoglycan [extracellular] → chondroitin sulfate B - dermatan sulfate (IdoA2S-GalNAc4S) proteoglycan [boundary] | several | - | - | -
(reversible) | chondroitin sulfate B - dermatan sulfate (IdoA2S-GalNAc4S) proteoglycan [boundary] → chondroitin sulfate B - dermatan sulfate (IdoA2S-GalNAc4S) proteoglycan [extracellular] | several | - | - | -
HMR_9119 | chondroitin sulfate C (GalNAc6S-GlcA) proteoglycan [extracellular] → chondroitin sulfate C (GalNAc6S-GlcA) proteoglycan [boundary] | several | - | - | -
(reversible) | chondroitin sulfate C (GalNAc6S-GlcA) proteoglycan [boundary] → chondroitin sulfate C (GalNAc6S-GlcA) proteoglycan [extracellular] | several | - | - | -
HMR_9120 | chondroitin sulfate D (GlcNAc6S-GlcA2S) proteoglycan [extracellular] → chondroitin sulfate D (GlcNAc6S-GlcA2S) proteoglycan [boundary] | several | - | - | -
(reversible) | chondroitin sulfate D (GlcNAc6S-GlcA2S) proteoglycan [boundary] → chondroitin sulfate D (GlcNAc6S-GlcA2S) proteoglycan [extracellular] | several | - | - | -
HMR_9121 | chondroitin sulfate E (GalNAc4,6diS-GlcA) proteoglycan [extracellular] → chondroitin sulfate E (GalNAc4,6diS-GlcA) proteoglycan [boundary] | several | - | - | -
(reversible) | chondroitin sulfate E (GalNAc4,6diS-GlcA) proteoglycan [boundary] → chondroitin sulfate E (GalNAc4,6diS-GlcA) proteoglycan [extracellular] | several | - | - | -
HMR_9122 | hyaluronate [extracellular] → hyaluronate [boundary] | several | - | - | -
(reversible) | hyaluronate [boundary] → hyaluronate [extracellular] | several | - | - | -
HMR_9123 | hyaluronan biosynthesis, precursor 1 [extracellular] → hyaluronan biosynthesis, precursor 1 [boundary] | several | - | - | -
(reversible) | hyaluronan biosynthesis, precursor 1 [boundary] → hyaluronan biosynthesis, precursor 1 [extracellular] | several | - | - | -
HMR_9124 | de-Fuc form of PA6 [extracellular] → de-Fuc form of PA6 [boundary] | several | - | - | -
(reversible) | de-Fuc form of PA6 [boundary] → de-Fuc form of PA6 [extracellular] | several | - | - | -
HMR_9125 | PA6 [extracellular] → PA6 [boundary] | several | - | - | -
(reversible) | PA6 [boundary] → PA6 [extracellular] | several | - | - | -
HMR_9126 | n2m2nmasn [extracellular] → n2m2nmasn [boundary] | several | - | - | -
(reversible) | n2m2nmasn [boundary] → n2m2nmasn [extracellular] | several | - | - | -
HMR_9129 | estradiol-17beta 3-glucuronide [extracellular] → estradiol-17beta 3-glucuronide [boundary] | several | - | - | -
(reversible) | estradiol-17beta 3-glucuronide [boundary] → estradiol-17beta 3-glucuronide [extracellular] | several | - | - | -
HMR_9132 | acetoacetate [extracellular] → acetoacetate [boundary] | several | - | - | -
(reversible) | acetoacetate [boundary] → acetoacetate [extracellular] | several | - | - | -
HMR_9133 | pyruvate [extracellular] → pyruvate [boundary] | several | - | - | -
(reversible) | pyruvate [boundary] → pyruvate [extracellular] | several | - | - | -
HMR_9134 | (R)-3-hydroxybutanoate [extracellular] → (R)-3-hydroxybutanoate [boundary] | several | - | - | -
(reversible) | (R)-3-hydroxybutanoate [boundary] → (R)-3-hydroxybutanoate [extracellular] | several | - | - | -
HMR_9135 | L-lactate [extracellular] → L-lactate [boundary] | several | - | - | -
(reversible) | L-lactate [boundary] → L-lactate [extracellular] | several | - | - | -
HMR_9136 | D-lactate [extracellular] → D-lactate [boundary] | several | - | - | -
(reversible) | D-lactate [boundary] → D-lactate [extracellular] | several | - | - | -
HMR_9137 | mannose [extracellular] → mannose [boundary] | several | - | - | -
(reversible) | mannose [boundary] → mannose [extracellular] | several | - | - | -
HMR_9139 | fructose [extracellular] → fructose [boundary] | several | - | - | -
(reversible) | fructose [boundary] → fructose [extracellular] | several | - | - | -
HMR_9140 | galactose [extracellular] → galactose [boundary] | several | - | - | -
(reversible) | galactose [boundary] → galactose [extracellular] | several | - | - | -
HMR_9141 | ADP-ribose [extracellular] → ADP-ribose [boundary] | several | - | - | -
(reversible) | ADP-ribose [boundary] → ADP-ribose [extracellular] | several | - | - | -
HMR_9143 | riboflavin [extracellular] → riboflavin [boundary] | several | - | - | -
(reversible) | riboflavin [boundary] → riboflavin [extracellular] | several | - | - | -
HMR_9150 | chloride [extracellular] → chloride [boundary] | several | - | - | -
(reversible) | chloride [boundary] → chloride [extracellular] | several | - | - | -
HMR_9154 | gamma-tocotrienol [extracellular] → gamma-tocotrienol [boundary] | several | - | - | -
(reversible) | gamma-tocotrienol [boundary] → gamma-tocotrienol [extracellular] | several | - | - | -
HMR_9156 | dITP [extracellular] → dITP [boundary] | several | - | - | -
(reversible) | dITP [boundary] → dITP [extracellular] | several | - | - | -
HMR_9159 | thiamin [extracellular] → thiamin [boundary] | several | - | - | -
(reversible) | thiamin [boundary] → thiamin [extracellular] | several | - | - | -
HMR_9160 | hydrogen-cyanide [extracellular] → hydrogen-cyanide [boundary] | several | - | - | -
(reversible) | hydrogen-cyanide [boundary] → hydrogen-cyanide [extracellular] | several | - | - | -
HMR_9161 | homoserine [extracellular] → homoserine [boundary] | several | - | - | -
(reversible) | homoserine [boundary] → homoserine [extracellular] | several | - | - | -
HMR_9163 | leukotriene F4 [extracellular] → leukotriene F4 [boundary] | several | - | - | -
(reversible) | leukotriene F4 [boundary] → leukotriene F4 [extracellular] | several | - | - | -
HMR_9165 | oxalate [extracellular] → oxalate [boundary] | several | - | - | -
(reversible) | oxalate [boundary] → oxalate [extracellular] | several | - | - | -
HMR_9166 | chitin-component [extracellular] → chitin-component [boundary] | several | - | - | -
(reversible) | chitin-component [boundary] → chitin-component [extracellular] | several | - | - | -
HMR_9167 | lipoic acid [extracellular] → lipoic acid [boundary] | several | - | - | -
(reversible) | lipoic acid [boundary] → lipoic acid [extracellular] | several | - | - | -
HMR_9168 | glucosamine [extracellular] → glucosamine [boundary] | several | - | - | -
(reversible) | glucosamine [boundary] → glucosamine [extracellular] | several | - | - | -
HMR_9169 | selenate [extracellular] → selenate [boundary] | several | - | - | -
(reversible) | selenate [boundary] → selenate [extracellular] | several | - | - | -
HMR_9171 | 2-acetyl-1-alkyl-sn-glycero-3-phosphocholine [extracellular] → 2-acetyl-1-alkyl-sn-glycero-3-phosphocholine [boundary] | several | - | - | -
(reversible) | 2-acetyl-1-alkyl-sn-glycero-3-phosphocholine [boundary] → 2-acetyl-1-alkyl-sn-glycero-3-phosphocholine [extracellular] | several | - | - | -
HMR_9205 | 10-formyl-THF [extracellular] → 10-formyl-THF [boundary] | several | - | - | -
(reversible) | 10-formyl-THF [boundary] → 10-formyl-THF [extracellular] | several | - | - | -
HMR_9206 | 10-formyl-THF-glu(5) [extracellular] → 10-formyl-THF-glu(5) [boundary] | several | - | - | -
(reversible) | 10-formyl-THF-glu(5) [boundary] → 10-formyl-THF-glu(5) [extracellular] | several | - | - | -
HMR_9207 | 10-formyl-THF-glu(6) [extracellular] → 10-formyl-THF-glu(6) [boundary] | several | - | - | -
(reversible) | 10-formyl-THF-glu(6) [boundary] → 10-formyl-THF-glu(6) [extracellular] | several | - | - | -
HMR_9208 | 10-formyl-THF-glu(7) [extracellular] → 10-formyl-THF-glu(7) [boundary] | several | - | - | -
(reversible) | 10-formyl-THF-glu(7) [boundary] → 10-formyl-THF-glu(7) [extracellular] | several | - | - | -
HMR_9216 | 2-hydroxybutyrate [extracellular] → 2-hydroxybutyrate [boundary] | several | - | - | -
(reversible) | 2-hydroxybutyrate [boundary] → 2-hydroxybutyrate [extracellular] | several | - | - | -
HMR_9218 | 3,4-dihydroxyphenylethyleneglycol [extracellular] → 3,4-dihydroxyphenylethyleneglycol [boundary] | several | - | - | -
(reversible) | 3,4-dihydroxyphenylethyleneglycol [boundary] → 3,4-dihydroxyphenylethyleneglycol [extracellular] | several | - | - | -
HMR_9219 | L-dopa [extracellular] → L-dopa [boundary] | several | - | - | -
(reversible) | L-dopa [boundary] → L-dopa [extracellular] | several | - | - | -
HMR_9220 | cGMP [extracellular] → cGMP [boundary] | several | - | - | -
(reversible) | cGMP [boundary] → cGMP [extracellular] | several | - | - | -
HMR_9230 | 5alpha-dihydrotestosterone-glucuronide [extracellular] → 5alpha-dihydrotestosterone-glucuronide [boundary] | several | - | - | -
(reversible) | 5alpha-dihydrotestosterone-glucuronide [boundary] → 5alpha-dihydrotestosterone-glucuronide [extracellular] | several | - | - | -
HMR_9232 | pentaglutamyl-folate(DHF) [extracellular] → pentaglutamyl-folate(DHF) [boundary] | several | - | - | -
(reversible) | pentaglutamyl-folate(DHF) [boundary] → pentaglutamyl-folate(DHF) [extracellular] | several | - | - | -
HMR_9234 | 5-methyl-THF [extracellular] → 5-methyl-THF [boundary] | several | - | - | -
(reversible) | 5-methyl-THF [boundary] → 5-methyl-THF [extracellular] | several | - | - | -
HMR_9235 | pentaglutamyl-folate(THF) [extracellular] → pentaglutamyl-folate(THF) [boundary] | several | - | - | -
(reversible) | pentaglutamyl-folate(THF) [boundary] → pentaglutamyl-folate(THF) [extracellular] | several | - | - | -
HMR_9236 | hexaglutamyl-folate(DHF) [extracellular] → hexaglutamyl-folate(DHF) [boundary] | several | - | - | -
(reversible) | hexaglutamyl-folate(DHF) [boundary] → hexaglutamyl-folate(DHF) [extracellular] | several | - | - | -
HMR_9238 | hexaglutamyl-folate(THF) [extracellular] → hexaglutamyl-folate(THF) [boundary] | several | - | - | -
(reversible) | hexaglutamyl-folate(THF) [boundary] → hexaglutamyl-folate(THF) [extracellular] | several | - | - | -
HMR_9239 | heptaglutamyl-folate(DHF) [extracellular] → heptaglutamyl-folate(DHF) [boundary] | several | - | - | -
(reversible) | heptaglutamyl-folate(DHF) [boundary] → heptaglutamyl-folate(DHF) [extracellular] | several | - | - | -
HMR_9240 | heptaglutamyl-folate(THF) [extracellular] → heptaglutamyl-folate(THF) [boundary] | several | - | - | -
(reversible) | heptaglutamyl-folate(THF) [boundary] → heptaglutamyl-folate(THF) [extracellular] | several | - | - | -
HMR_9243 | acetone [extracellular] → acetone [boundary] | several | - | - | -
(reversible) | acetone [boundary] → acetone [extracellular] | several | - | - | -
HMR_9253 | adenine [extracellular] → adenine [boundary] | several | - | - | -
(reversible) | adenine [boundary] → adenine [extracellular] | several | - | - | -
HMR_9254 | adenosine [extracellular] → adenosine [boundary] | several | - | - | -
(reversible) | adenosine [boundary] → adenosine [extracellular] | several | - | - | -
HMR_9257 | etiocholan-3alpha-ol-17-one 3-glucuronide [extracellular] → etiocholan-3alpha-ol-17-one 3-glucuronide [boundary] | several | - | - | -
(reversible) | etiocholan-3alpha-ol-17-one 3-glucuronide [boundary] → etiocholan-3alpha-ol-17-one 3-glucuronide [extracellular] | several | - | - | -
HMR_9258 | 1-alkyl-2-lysoglycerol-3-phosphocholine [extracellular] → 1-alkyl-2-lysoglycerol-3-phosphocholine [boundary] | several | - | - | -
(reversible) | 1-alkyl-2-lysoglycerol-3-phosphocholine [boundary] → 1-alkyl-2-lysoglycerol-3-phosphocholine [extracellular] | several | - | - | -
HMR_9260 | beta-alanine [extracellular] → beta-alanine [boundary] | several | - | - | -
(reversible) | beta-alanine [boundary] → beta-alanine [extracellular] | several | - | - | -
HMR_9264 | androsterone-glucuronide [extracellular] → androsterone-glucuronide [boundary] | several | - | - | -
(reversible) | androsterone-glucuronide [boundary] → androsterone-glucuronide [extracellular] | several | - | - | -
HMR_9268 | 20alpha-hydroxy-4-pregnen-3-one [extracellular] → 20alpha-hydroxy-4-pregnen-3-one [boundary] | several | - | - | -
(reversible) | 20alpha-hydroxy-4-pregnen-3-one [boundary] → 20alpha-hydroxy-4-pregnen-3-one [extracellular] | several | - | - | -
HMR_9269 | aquacob(III)alamin [extracellular] → aquacob(III)alamin [boundary] | several | - | - | -
(reversible) | aquacob(III)alamin [boundary] → aquacob(III)alamin [extracellular] | several | - | - | -
HMR_9270 | L-arabinose [extracellular] → L-arabinose [boundary] | several | - | - | -
(reversible) | L-arabinose [boundary] → L-arabinose [extracellular] | several | - | - | -
HMR_9271 | bilirubin-bisglucuronoside [extracellular] → bilirubin-bisglucuronoside [boundary] | several | - | - | -
(reversible) | bilirubin-bisglucuronoside [boundary] → bilirubin-bisglucuronoside [extracellular] | several | - | - | -
HMR_9272 | bilirubin-monoglucuronoside [extracellular] → bilirubin-monoglucuronoside [boundary] | several | - | - | -
(reversible) | bilirubin-monoglucuronoside [boundary] → bilirubin-monoglucuronoside [extracellular] | several | - | - | -
HMR_9275 | cAMP [extracellular] → cAMP [boundary] | several | - | - | -
(reversible) | cAMP [boundary] → cAMP [extracellular] | several | - | - | -
HMR_9279 | cys-gly [extracellular] → cys-gly [boundary] | several | - | - | -
(reversible) | cys-gly [boundary] → cys-gly [extracellular] | several | - | - | -
HMR_9285 | cholesterol [extracellular] → cholesterol [boundary] | several | - | - | -
(reversible) | cholesterol [boundary] → cholesterol [extracellular] | several | - | - | -
HMR_9286 | citrate [extracellular] → citrate [boundary] | several | - | - | -
(reversible) | citrate [boundary] → citrate [extracellular] | several | - | - | -
HMR_9290 | creatine [extracellular] → creatine [boundary] | several | - | - | -
(reversible) | creatine [boundary] → creatine [extracellular] | several | - | - | -
HMR_9292 | L-carnitine [extracellular] → L-carnitine [boundary] | several | - | - | -
(reversible) | L-carnitine [boundary] → L-carnitine [extracellular] | several | - | - | -
HMR_9293 | cortisol [extracellular] → cortisol [boundary] | several | - | - | -
(reversible) | cortisol [boundary] → cortisol [extracellular] | several | - | - | -
HMR_9295 | cytidine [extracellular] → cytidine [boundary] | several | - | - | -
(reversible) | cytidine [boundary] → cytidine [extracellular] | several | - | - | -
HMR_9296 | deoxycytidine [extracellular] → deoxycytidine [boundary] | several | - | - | -
(reversible) | deoxycytidine [boundary] → deoxycytidine [extracellular] | several | - | - | -
HMR_9297 | deoxyadenosine [extracellular] → deoxyadenosine [boundary] | several | - | - | -
(reversible) | deoxyadenosine [boundary] → deoxyadenosine [extracellular] | several | - | - | -
HMR_9300 | deoxyguanosine [extracellular] → deoxyguanosine [boundary] | several | - | - | -
(reversible) | deoxyguanosine [boundary] → deoxyguanosine [extracellular] | several | - | - | -
HMR_9301 | dehydroascorbic acid [extracellular] → dehydroascorbic acid [boundary] | several | - | - | -
(reversible) | dehydroascorbic acid [boundary] → dehydroascorbic acid [extracellular] | several | - | - | -
HMR_9302 | dehydroepiandrosterone sulfate [extracellular] → dehydroepiandrosterone sulfate [boundary] | several | - | - | -
(reversible) | dehydroepiandrosterone sulfate [boundary] → dehydroepiandrosterone sulfate [extracellular] | several | - | - | -
HMR_9303 | dihydrofolate [extracellular] → dihydrofolate [boundary] | several | - | - | -
(reversible) | dihydrofolate [boundary] → dihydrofolate [extracellular] | several | - | - | -
HMR_9304 | digalactosylceramidesulfate [extracellular] → digalactosylceramidesulfate [boundary] | several | - | - | -
(reversible) | digalactosylceramidesulfate [boundary] → digalactosylceramidesulfate [extracellular] | several | - | - | -
HMR_9305 | deoxyinosine [extracellular] → deoxyinosine [boundary] | several | - | - | -
(reversible) | deoxyinosine [boundary] → deoxyinosine [extracellular] | several | - | - | -
HMR_9310 | deoxyuridine [extracellular] → deoxyuridine [boundary] | several | - | - | -
(reversible) | deoxyuridine [boundary] → deoxyuridine [extracellular] | several | - | - | -
HMR_9315 | 16-glucuronide-estriol [extracellular] → 16-glucuronide-estriol [boundary] | several | - | - | -
(reversible) | 16-glucuronide-estriol [boundary] → 16-glucuronide-estriol [extracellular] | several | - | - | -
HMR_9316 | estrone-glucuronide [extracellular] → estrone-glucuronide [boundary] | several | - | - | -
(reversible) | estrone-glucuronide [boundary] → estrone-glucuronide [extracellular] | several | - | - | -
HMR_9317 | estrone 3-sulfate [extracellular] → estrone 3-sulfate [boundary] | several | - | - | -
(reversible) | estrone 3-sulfate [boundary] → estrone 3-sulfate [extracellular] | several | - | - | -
HMR_9330 | 6-deoxy-L-galactose [extracellular] → 6-deoxy-L-galactose [boundary] | several | - | - | -
(reversible) | 6-deoxy-L-galactose [boundary] → 6-deoxy-L-galactose [extracellular] | several | - | - | -
HMR_9338 | (5-L-glutamyl)-L-amino acid [extracellular] → (5-L-glutamyl)-L-amino acid [boundary] | several | - | - | -
(reversible) | (5-L-glutamyl)-L-amino acid [boundary] → (5-L-glutamyl)-L-amino acid [extracellular] | several | - | - | -
HMR_9343 | GMP [extracellular] → GMP [boundary] | several | - | - | -
(reversible) | GMP [boundary] → GMP [extracellular] | several | - | - | -
HMR_9346 | GQ1b [extracellular] → GQ1b [boundary] | several | - | - | -
(reversible) | GQ1b [boundary] → GQ1b [extracellular] | several | - | - | -
HMR_9348 | guanosine [extracellular] → guanosine [boundary] | several | - | - | -
(reversible) | guanosine [boundary] → guanosine [extracellular] | several | - | - | -
HMR_9350 | GSSG [extracellular] → GSSG [boundary] | several | - | - | -
(reversible) | GSSG [boundary] → GSSG [extracellular] | several | - | - | -
HMR_9351 | GSH [extracellular] → GSH [boundary] | several | - | - | -
(reversible) | GSH [boundary] → GSH [extracellular] | several | - | - | -
HMR_9359 | IDP [extracellular] → IDP [boundary] | several | - | - | -
(reversible) | IDP [boundary] → IDP [extracellular] | several | - | - | -
HMR_9360 | IMP [extracellular] → IMP [boundary] | several | - | - | -
(reversible) | IMP [boundary] → IMP [extracellular] | several | - | - | -
HMR_9361 | inositol [extracellular] → inositol [boundary] | several | - | - | -
(reversible) | inositol [boundary] → inositol [extracellular] | several | - | - | -
HMR_9362 | inosine [extracellular] → inosine [boundary] | several | - | - | -
(reversible) | inosine [boundary] → inosine [extracellular] | several | - | - | -
HMR_9364 | leukotriene A4 [extracellular] → leukotriene A4 [boundary] | several | - | - | -
(reversible) | leukotriene A4 [boundary] → leukotriene A4 [extracellular] | several | - | - | -
HMR_9365 | leukotriene B4 [extracellular] → leukotriene B4 [boundary] | several | - | - | -
(reversible) | leukotriene B4 [boundary] → leukotriene B4 [extracellular] | several | - | - | -
HMR_9366 | leukotriene C4 [extracellular] → leukotriene C4 [boundary] | several | - | - | -
(reversible) | leukotriene C4 [boundary] → leukotriene C4 [extracellular] | several | - | - | -
HMR_9367 | LTD4 [extracellular] → LTD4 [boundary] | several | - | - | -
(reversible) | LTD4 [boundary] → LTD4 [extracellular] | several | - | - | -
HMR_9370 | maltose [extracellular] → maltose [boundary] | several | - | - | -
(reversible) | maltose [boundary] → maltose [extracellular] | several | - | - | -
HMR_9372 | methanol [extracellular] → methanol [boundary] | several | - | - | -
(reversible) | methanol [boundary] → methanol [extracellular] | several | - | - | -
HMR_9383 | O2- [extracellular] → O2- [boundary] | several | - | - | -
(reversible) | O2- [boundary] → O2- [extracellular] | several | - | - | -
HMR_9386 | hydroxide [extracellular] → hydroxide [boundary] | several | - | - | -
(reversible) | hydroxide [boundary] → hydroxide [extracellular] | several | - | - | -
HMR_9393 | progesterone [extracellular] → progesterone [boundary] | several | - | - | -
(reversible) | progesterone [boundary] → progesterone [extracellular] | several | - | - | -
HMR_9394 | D-proline [extracellular] → D-proline [boundary] | several | - | - | -
(reversible) | D-proline [boundary] → D-proline [extracellular] | several | - | - | -
HMR_9395 | prostaglandin D2 [extracellular] → prostaglandin D2 [boundary] | several | - | - | -
(reversible) | prostaglandin D2 [boundary] → prostaglandin D2 [extracellular] | several | - | - | -
HMR_9396 | prostaglandin E1 [extracellular] → prostaglandin E1 [boundary] | several | - | - | -
(reversible) | prostaglandin E1 [boundary] → prostaglandin E1 [extracellular] | several | - | - | -
HMR_9397 | prostaglandin E2 [extracellular] → prostaglandin E2 [boundary] | several | - | - | -
(reversible) | prostaglandin E2 [boundary] → prostaglandin E2 [extracellular] | several | - | - | -
HMR_9398 | prostaglandin F2alpha [extracellular] → prostaglandin F2alpha [boundary] | several | - | - | -
(reversible) | prostaglandin F2alpha [boundary] → prostaglandin F2alpha [extracellular] | several | - | - | -
HMR_9404 | retinoate [extracellular] → retinoate [boundary] | several | - | - | -
(reversible) | retinoate [boundary] → retinoate [extracellular] | several | - | - | -
HMR_9411 | sphingosine-1-phosphate [extracellular] → sphingosine-1-phosphate [boundary] | several | - | - | -
(reversible) | sphingosine-1-phosphate [boundary] → sphingosine-1-phosphate [extracellular] | several | - | - | -
HMR_9413 | starch structure 1 [extracellular] → starch structure 1 [boundary] | several | - | - | -
(reversible) | starch structure 1 [boundary] → starch structure 1 [extracellular] | several | - | - | -
HMR_9414 | starch structure 2 [extracellular] → starch structure 2 [boundary] | several | - | - | -
(reversible) | starch structure 2 [boundary] → starch structure 2 [extracellular] | several | - | - | -
HMR_9416 | sucrose [extracellular] → sucrose [boundary] | several | - | - | -
(reversible) | sucrose [boundary] → sucrose [extracellular] | several | - | - | -
HMR_9423 | thymidine [extracellular] → thymidine [boundary] | several | - | - | -
(reversible) | thymidine [boundary] → thymidine [extracellular] | several | - | - | -
HMR_9424 | thyroxine [extracellular] → thyroxine [boundary] | several | - | - | -
(reversible) | thyroxine [boundary] → thyroxine [extracellular] | several | - | - | -
HMR_9426 | trehalose [extracellular] → trehalose [boundary] | several | - | - | -
(reversible) | trehalose [boundary] → trehalose [extracellular] | several | - | - | -
HMR_9427 | triiodothyronine [extracellular] → triiodothyronine [boundary] | several | - | - | -
(reversible) | triiodothyronine [boundary] → triiodothyronine [extracellular] | several | - | - | -
HMR_9430 | testosterone glucuronide [extracellular] → testosterone glucuronide [boundary] | several | - | - | -
(reversible) | testosterone glucuronide [boundary] → testosterone glucuronide [extracellular] | several | - | - | -
HMR_9436 | UMP [extracellular] → UMP [boundary] | several | - | - | -
(reversible) | UMP [boundary] → UMP [extracellular] | several | - | - | -
HMR_9438 | urea [extracellular] → urea [boundary] | several | - | - | -
(reversible) | urea [boundary] → urea [extracellular] | several | - | - | -
HMR_9439 | uridine [extracellular] → uridine [boundary] | several | - | - | -
(reversible) | uridine [boundary] → uridine [extracellular] | several | - | - | -
HMR_9440 | UTP [extracellular] → UTP [boundary] | several | - | - | -
(reversible) | UTP [boundary] → UTP [extracellular] | several | - | - | -
HMR_9445 | 16-hydroxyhexadecanoic acid [extracellular] → 16-hydroxyhexadecanoic acid [boundary] | several | - | - | -
(reversible) | 16-hydroxyhexadecanoic acid [boundary] → 16-hydroxyhexadecanoic acid [extracellular] | several | - | - | -
HMR_9447 | galactosylglycerol [extracellular] → galactosylglycerol [boundary] | several | - | - | -
(reversible) | galactosylglycerol [boundary] → galactosylglycerol [extracellular] | several | - | - | -
HMR_9450 | XTP [extracellular] → XTP [boundary] | several | - | - | -
(reversible) | XTP [boundary] → XTP [extracellular] | several | - | - | -
HMR_9453 | etiocholanolone [extracellular] → etiocholanolone [boundary] | several | - | - | -
(reversible) | etiocholanolone [boundary] → etiocholanolone [extracellular] | several | - | - | -
HMR_9456 | ADP-glucose [extracellular] → ADP-glucose [boundary] | several | - | - | -
(reversible) | ADP-glucose [boundary] → ADP-glucose [extracellular] | several | - | - | -
HMR_9457 | ADP-mannose [extracellular] → ADP-mannose [boundary] | several | - | - | -
(reversible) | ADP-mannose [boundary] → ADP-mannose [extracellular] | several | - | - | -
HMR_9462 | hyodeoxycholate [extracellular] → hyodeoxycholate [boundary] | several | - | - | -
(reversible) | hyodeoxycholate [boundary] → hyodeoxycholate [extracellular] | several | - | - | -
HMR_9682 | 4-nitrophenyl-phosphate [extracellular] → 4-nitrophenyl-phosphate [boundary] | several | - | - | -
(reversible) | 4-nitrophenyl-phosphate [boundary] → 4-nitrophenyl-phosphate [extracellular] | several | - | - | -
HMR_9683 | 5-L-gamma-glutamyl [extracellular] → 5-L-gamma-glutamyl [boundary] | several | - | - | -
(reversible) | 5-L-gamma-glutamyl [boundary] → 5-L-gamma-glutamyl [extracellular] | several | - | - | -
HMR_9685 | D-glucitol [extracellular] → D-glucitol [boundary] | several | - | - | -
(reversible) | D-glucitol [boundary] → D-glucitol [extracellular] | several | - | - | -
HMR_9702 | coproporphyrin III [extracellular] → coproporphyrin III [boundary] | several | - | - | -
(reversible) | coproporphyrin III [boundary] → coproporphyrin III [extracellular] | several | - | - | -
HMR_9736 | cholesterol-ester pool [lysosome] → cholesterol-ester pool [boundary] | several | - | - | -
(reversible) | cholesterol-ester pool [boundary] → cholesterol-ester pool [lysosome] | several | - | - | -
Exchange of Cholesterol Ester (from FullR2)  (reversible) | cholesterol-ester pool [boundary] → cholesterol-ester pool [extracellular] | several | - | - | -
Exchange of Cholesterol Ester (from FullR2) | cholesterol-ester pool [extracellular] → cholesterol-ester pool [boundary] | several | - | - | -
Exchange of Adrenic Acid | adrenic acid [extracellular] → adrenic acid [boundary] | several | - | - | -
Exchange of Adrenic Acid  (reversible) | adrenic acid [boundary] → adrenic acid [extracellular] | several | - | - | -
Exchange of Arachidate | eicosanoate [extracellular] → eicosanoate [boundary] | several | - | - | -
Exchange of Arachidate (reversible) | eicosanoate [boundary] → eicosanoate [extracellular] | several | - | - | -
Exchange of Nc20:4 | arachidonate [extracellular] → arachidonate [boundary] | several | - | - | -
Exchange of Nc20:4  (reversible) | arachidonate [boundary] → arachidonate [extracellular] | several | - | - | -
Exchange of Clupanodonic Acid (Docosapentaenoic (N-3)) | DPA [extracellular] → DPA [boundary] | several | - | - | -
Exchange of Clupanodonic Acid (Docosapentaenoic (N-3))  (reversible) | DPA [boundary] → DPA [extracellular] | several | - | - | -
Exchange of Diglyceride | 1,2-diacylglycerol-LD-TAG pool [extracellular] → 1,2-diacylglycerol-LD-TAG pool [boundary] | several | - | - | -
Exchange of Diglyceride (reversible) | 1,2-diacylglycerol-LD-TAG pool [boundary] → 1,2-diacylglycerol-LD-TAG pool [extracellular] | several | - | - | -
Exchange of Docosa-4, 7, 10, 13, 16-Pentaenoic Acid (N-6) | (4Z,7Z,10Z,13Z,16Z)-DPA [extracellular] → (4Z,7Z,10Z,13Z,16Z)-DPA [boundary] | several | - | - | -
Exchange of Docosa-4, 7, 10, 13, 16-Pentaenoic Acid (N-6)  (reversible) | (4Z,7Z,10Z,13Z,16Z)-DPA [boundary] → (4Z,7Z,10Z,13Z,16Z)-DPA [extracellular] | several | - | - | -
Exchange of Dihomo-Gamma-Linolenic Acid (N-6) | dihomo-gamma-linolenate [extracellular] → dihomo-gamma-linolenate [boundary] | several | - | - | -
Exchange of Dihomo-Gamma-Linolenic Acid (N-6)  (reversible) | dihomo-gamma-linolenate [boundary] → dihomo-gamma-linolenate [extracellular] | several | - | - | -
Exchange of Eicosatetranoic Acid | omega-3-arachidonic acid [extracellular] → omega-3-arachidonic acid [boundary] | several | - | - | -
Exchange of Eicosatetranoic Acid  (reversible) | omega-3-arachidonic acid [boundary] → omega-3-arachidonic acid [extracellular] | several | - | - | -
Exchange of Elaidic Acid | elaidate [extracellular] → elaidate [boundary] | several | - | - | -
Exchange of Elaidic Acid  (reversible) | elaidate [boundary] → elaidate [extracellular] | several | - | - | -
Exchange of Glycogen, Structure 4 (Glycogenin-1, 6-{2[1, 4-Glc], [1, 4-Glc]}) | Glycogen, Structure 4 (Glycogenin-1,6-{2[1,4-Glc], [1,4-Glc]}) [extracellular] → Glycogen, Structure 4 (Glycogenin-1,6-{2[1,4-Glc], [1,4-Glc]}) [boundary] | several | - | - | -
Exchange of Glycogen, Structure 4 (Glycogenin-1, 6-{2[1, 4-Glc], [1, 4-Glc]}) (reversible) | Glycogen, Structure 4 (Glycogenin-1,6-{2[1,4-Glc], [1,4-Glc]}) [boundary] → Glycogen, Structure 4 (Glycogenin-1,6-{2[1,4-Glc], [1,4-Glc]}) [extracellular] | several | - | - | -
Exchange of Glycogen, Structure 5 (Glycogenin-2[1, 4-Glc]) | Glycogen, Structure 5 (Glycogenin-2[1,4-Glc]) [extracellular] → Glycogen, Structure 5 (Glycogenin-2[1,4-Glc]) [boundary] | several | - | - | -
Exchange of Glycogen, Structure 5 (Glycogenin-2[1, 4-Glc]) (reversible) | Glycogen, Structure 5 (Glycogenin-2[1,4-Glc]) [boundary] → Glycogen, Structure 5 (Glycogenin-2[1,4-Glc]) [extracellular] | several | - | - | -
Exchange of Hexadecenoate (N-C16:1) | palmitolate [extracellular] → palmitolate [boundary] | several | - | - | -
Exchange of Hexadecenoate (N-C16:1) (reversible) | palmitolate [boundary] → palmitolate [extracellular] | several | - | - | -
Exchange of Hexacosanoate (N-C26:0) | cerotic acid [extracellular] → cerotic acid [boundary] | several | - | - | -
Exchange of Hexacosanoate (N-C26:0)  (reversible) | cerotic acid [boundary] → cerotic acid [extracellular] | several | - | - | -
Exchange of Heptadecanoate | margaric acid [extracellular] → margaric acid [boundary] | several | - | - | -
Exchange of Heptadecanoate  (reversible) | margaric acid [boundary] → margaric acid [extracellular] | several | - | - | -
Exchange of Lignoceric Acid | lignocerate [extracellular] → lignocerate [boundary] | several | - | - | -
Exchange of Lignoceric Acid  (reversible) | lignocerate [boundary] → lignocerate [extracellular] | several | - | - | -
Exchange of Linoelaidic Acid | (6Z,9Z)-octadecadienoic acid [extracellular] → (6Z,9Z)-octadecadienoic acid [boundary] | several | - | - | -
Exchange of Linoelaidic Acid  (reversible) | (6Z,9Z)-octadecadienoic acid [boundary] → (6Z,9Z)-octadecadienoic acid [extracellular] | several | - | - | -
Exchange of Gamma-Linolenic Acid | gamma-linolenate [extracellular] → gamma-linolenate [boundary] | several | - | - | -
Exchange of Gamma-Linolenic Acid  (reversible) | gamma-linolenate [boundary] → gamma-linolenate [extracellular] | several | - | - | -
Exchange of Lysophosphatidylcholine | 2-lysolecithin pool [extracellular] → 2-lysolecithin pool [boundary] | several | - | - | -
Exchange of Lysophosphatidylcholine (reversible) | 2-lysolecithin pool [boundary] → 2-lysolecithin pool [extracellular] | several | - | - | -
Exchange of Nervonic Acid | nervonic acid [extracellular] → nervonic acid [boundary] | several | - | - | -
Exchange of Nervonic Acid  (reversible) | nervonic acid [boundary] → nervonic acid [extracellular] | several | - | - | -
Exchange of Octadecanoate (N-C18:0) | stearate [extracellular] → stearate [boundary] | several | - | - | -
Exchange of Octadecanoate (N-C18:0) (reversible) | stearate [boundary] → stearate [extracellular] | several | - | - | -
Exchange of Octadecenoate (N-C18:1) | oleate [extracellular] → oleate [boundary] | several | - | - | -
Exchange of Octadecenoate (N-C18:1)  (reversible) | oleate [boundary] → oleate [extracellular] | several | - | - | -
Exchange of Phosphatidylserine (Homo Sapiens) | PS-LD pool [extracellular] → PS-LD pool [boundary] | several | - | - | -
Exchange of Phosphatidylserine (Homo Sapiens)  (reversible) | PS-LD pool [boundary] → PS-LD pool [extracellular] | several | - | - | -
Exchange of Pentadecanoate | pentadecylic acid [extracellular] → pentadecylic acid [boundary] | several | - | - | -
Exchange of Pentadecanoate  (reversible) | pentadecylic acid [boundary] → pentadecylic acid [extracellular] | several | - | - | -
Exchange of R Total | R Total [extracellular] → R Total [boundary] | several | - | - | -
Exchange of R Total  (reversible) | R Total [boundary] → R Total [extracellular] | several | - | - | -
Exchange of R Total 2 Position | R Total 2 Position [extracellular] → R Total 2 Position [boundary] | several | - | - | -
Exchange of R Total 2 Position  (reversible) | R Total 2 Position [boundary] → R Total 2 Position [extracellular] | several | - | - | -
Exchange of R Total 3 Position | R Total 3 Position [extracellular] → R Total 3 Position [boundary] | several | - | - | -
Exchange of R Total 3 Position  (reversible) | R Total 3 Position [boundary] → R Total 3 Position [extracellular] | several | - | - | -
Exchange of Stearidonic Acid | stearidonic acid [extracellular] → stearidonic acid [boundary] | several | - | - | -
Exchange of Stearidonic Acid  (reversible) | stearidonic acid [boundary] → stearidonic acid [extracellular] | several | - | - | -
Exchange of Triacylglycerol (Homo Sapiens) | TAG-VLDL pool [extracellular] → TAG-VLDL pool [boundary] | several | - | - | -
Exchange of Triacylglycerol (Homo Sapiens)  (reversible) | TAG-VLDL pool [boundary] → TAG-VLDL pool [extracellular] | several | - | - | -
Exchange of Tetracosahexaenoic Acid, N-3 | (6Z,9Z,12Z,15Z,18Z,21Z)-THA [extracellular] → (6Z,9Z,12Z,15Z,18Z,21Z)-THA [boundary] | several | - | - | -
Exchange of Tetracosahexaenoic Acid, N-3  (reversible) | (6Z,9Z,12Z,15Z,18Z,21Z)-THA [boundary] → (6Z,9Z,12Z,15Z,18Z,21Z)-THA [extracellular] | several | - | - | -
Exchange of Tetracosapentaenoic Acid, N-3 | (9Z,12Z,15Z,18Z,21Z)-TPA [extracellular] → (9Z,12Z,15Z,18Z,21Z)-TPA [boundary] | several | - | - | -
Exchange of Tetracosapentaenoic Acid, N-3  (reversible) | (9Z,12Z,15Z,18Z,21Z)-TPA [boundary] → (9Z,12Z,15Z,18Z,21Z)-TPA [extracellular] | several | - | - | -
Exchange of Tetracosapentaenoic Acid, N-6 | (6Z,9Z,12Z,15Z,18Z)-TPA [extracellular] → (6Z,9Z,12Z,15Z,18Z)-TPA [boundary] | several | - | - | -
Exchange of Tetracosapentaenoic Acid, N-6  (reversible) | (6Z,9Z,12Z,15Z,18Z)-TPA [boundary] → (6Z,9Z,12Z,15Z,18Z)-TPA [extracellular] | several | - | - | -
Exchange of Tetracosatetraenoic Acid N-6 | (9Z,12Z,15Z,18Z)-TTA [extracellular] → (9Z,12Z,15Z,18Z)-TTA [boundary] | several | - | - | -
Exchange of Tetracosatetraenoic Acid N-6  (reversible) | (9Z,12Z,15Z,18Z)-TTA [boundary] → (9Z,12Z,15Z,18Z)-TTA [extracellular] | several | - | - | -
Exchange of Tetradecanoate (N-C14:0) | myristic acid [extracellular] → myristic acid [boundary] | several | - | - | -